One subsystem of AGORA 1.03 Pseudomonas nitroreducens HBP1, a genome-scale metabolic model of Pseudomonas nitroreducens HBP1: 14 reactions and 15 genes.

1. Cytosine Deaminase, EC 3.5.4.1
   cytosine + H2O + H+ → Ammonium + uracil  (cytosol)
   Genes: g.214879.CDS.2972 or g.214879.CDS.352

2. Dihydropyrimidinase (5, 6-Dihydrouracil), EC 3.5.2.2
   5,6-dihydrouracil + H2O → N-carbamoyl-beta-alaninate + H+  (cytosol)
   Genes: g.214879.CDS.2795

3. Dihydropyrimidinase (Dihydrothymine), EC 3.5.2.2
   5,6-dihydrothymine + H2O → 3-Ureidoisobutyrate + H+  (cytosol)
   Genes: g.214879.CDS.2795

4. DUTP Diphosphatase, EC 3.6.1.-, 3.6.1.23, 3.6.1.9
   dUTP + H2O → dUMP + H+ + Diphosphate  (cytosol)
   Genes: g.214879.CDS.576 or g.214879.CDS.3379

5. 5-Nucleotidase (dUMP), EC 3.1.3.5, 3.1.3.89
   dUMP + H2O → Deoxyuridine + phosphate  (cytosol)
   Genes: g.214879.CDS.4183 or g.214879.CDS.5835

6. 5-Methylcytosine aminohydrolase
   5-Methylcytosine + H2O + H+ → Ammonium + Thymine  (cytosol)
   Genes: g.214879.CDS.352 or g.214879.CDS.2972

7. Thymidine Phosphorylase, EC 2.4.2.2, 2.4.2.4
   phosphate + Thymidine ⇌ 2-Deoxy-D-ribose 1-phosphate + Thymine  (cytosol)
   Genes: g.214879.CDS.4710 or g.214879.CDS.4938 or g.214879.CDS.1189

8. 5-Nucleotidase (dCMP), EC 3.1.3.5, 3.1.3.89
   dCMP + H2O → Deoxycytidine + phosphate  (cytosol)
   Genes: g.214879.CDS.4183

9. Deoxycytidine Deaminase, EC 3.5.4.5
   Deoxycytidine + H2O + H+ → Deoxyuridine + Ammonium  (cytosol)
   Genes: g.214879.CDS.4088 or g.214879.CDS.4682

10. 5-Nucleotidase (CMP), EC 3.1.3.5, 3.1.3.91
   CMP + H2O → Cytidine + phosphate  (cytosol)
   Genes: g.214879.CDS.4183

11. Cytidine Deaminase, EC 3.5.4.5
   Cytidine + H2O + H+ → Ammonium + Uridine  (cytosol)
   Genes: g.214879.CDS.4682 or g.214879.CDS.4088

12. 5-Nucleotidase (dTMP), EC 3.1.3.35, 3.1.3.5, 3.1.3.89
   dTMP + H2O → phosphate + Thymidine  (cytosol)
   Genes: g.214879.CDS.4183

13. P1,P4-Bis(5-nucleosyl)-tetraphosphate nucleotidohydrolase
   H2O + P1,P4-Bis(5-uridyl) tetraphosphate; UppppU ⇌ 2 H+ + UMP + UTP  (cytosol)
   Genes: g.214879.CDS.1538 or g.214879.CDS.3847 or g.214879.CDS.5738

14. 5-Nucleotidase (UMP), EC 3.1.3.5
   H2O + UMP → phosphate + Uridine  (cytosol)
   Genes: g.214879.CDS.4183

Subsystem: Pyrimidine catabolism